Xylene degradation in Bacteroides faecis (metagenomic species pangenome msp_0019)
Subsystem of Gut microbiome atlas model msp_0019, a genome-scale metabolic model of Bacteroides faecis (metagenomic species pangenome msp_0019). It holds 3 reactions.
The model file names no subsystems; reactions are grouped by the subsystem or pathway that their identifiers have in BiGG, VMH, KEGG or MetaCyc, so a group may be only a fragment of its pathway.

- NAD + 4-Tolylcarbinol <=> NADH + H+ + p-Tolualdehyde in the cytosol. 4-Methylbenzyl alcohol:NAD+ oxidoreductase (EC 1.1.1.90), no gene assigned.
- NAD + 3-methylbenzylalcohol <=> NADH + H+ + m-Tolualdehyde in the cytosol. Benzyl alcohol dehydrogenase (EC 1.1.1.90), no gene assigned.
- NAD + 2-Methylbenzyl alcohol <=> NADH + H+ + o-Tolualdehyde in the cytosol. rxn03650 (EC 1.1.1.90), no gene assigned.